# Cardiolipin Biosynthesis CL(14:1(9Z)/16:1(9Z)/16:1(11Z)/26:1(11Z)) (PW011198)

Organism: Saccharomyces cerevisiae S288C
Source: YMDB

## Proteins
Probable 1-acyl-sn-glycerol-3-phosphate acyltransferase (SLC1, YDL052C, P33333); Glycerol-3-phosphate O-acyltransferase 1 (GPT1, YBL011W, P32784); Glycerol-3-phosphate O-acyltransferase 2 (GPT2, YKR067W, P36148); Lysophospholipid acyltransferase (ALE1, YOR175C, Q08548); CDP-diacylglycerol--glycerol-3-phosphate 3-phosphatidyltransferase (PGS1, YCL004W, P25578); Phosphatidate cytidylyltransferase (CDS1, YBR029C, P38221); Cardiolipin synthase (CRD1, YDL142C, Q07560); Lipase 5 (TGL5, YOR081C, Q12043); Lipase 4 (TGL4, YKR089C, P36165); Phosphatidylglycerophosphatase GEP4, mitochondrial (GEP4, YHR100C, P38812); Taz1p (N1NWI7); Cld1p (N1P9W4); Mitochondrial distribution and morphology protein 35 (MDM35, YKL053C-A, O60200); Mitochondrial distribution and morphology protein 10 (MDM10, YAL010C, P18409); Maintenance of mitochondrial morphology protein 1 (MMM1, YLL006W, P41800); Mitochondrial distribution and morphology protein 34 (MDM34, YGL219C, P53083); Phosphatidate cytidylyltransferase, mitochondrial (TAM41, YGR046W, P53230); Protein UPS1, mitochondrial (UPS1, YLR193C, Q05776); Lysophosphatidic acid:oleoyl-CoA acyltransferase 1 (LOA1, YPR139C, Q06508); Mitochondrial distribution and morphology protein 12 (MDM12, YOL009C, Q92328)

## Metabolites
Coenzyme A; Glycerol 3-phosphate; Pyrophosphate; LPA(16:0/0:0); Cytidine triphosphate; Palmityl-CoA; Dihydroxyacetone phosphate; Cytidine monophosphate; NADPH; NADP; hexadec-2-enoyl-CoA; palmitoyl-CoA; hydron; water; phosphate; PA(16:0/16:1(9Z)); CL(14:1(9Z)/16:1(9Z)/16:1(11Z)/26:1(11Z)); 1-MLCL(0:0/16:0/16:0/16:0); 2-MLCL(16:0/16:0/16:0/0:0); CDP-DG(14:1(9Z)/16:1(9Z)); CDP-DG(16:1(11Z)/26:1(11Z)); PA(14:1(9Z)/16:1(9Z)); PGP(14:1(9Z)/16:1(9Z)); PG(14:1(9Z)/16:1(9Z)); Glycerone phosphate

## Reactions of these enzymes among the pathway's metabolites
1. PA(14:1(9Z)/16:1(9Z)) + Hydrogen Ion + Cytidine triphosphate => Pyrophosphate + CDP-DG(14:1(9Z)/16:1(9Z)); enzyme: Phosphatidate cytidylyltransferase (CDS1), Phosphatidate cytidylyltransferase, mitochondrial (TAM41)
2. CDP-DG(14:1(9Z)/16:1(9Z)) + Glycerol 3-phosphate => PGP(14:1(9Z)/16:1(9Z)) + Hydrogen Ion + Cytidine monophosphate; enzyme: CDP-diacylglycerol--glycerol-3-phosphate 3-phosphatidyltransferase (PGS1)
3. PGP(14:1(9Z)/16:1(9Z)) + Water => Phosphate + PG(14:1(9Z)/16:1(9Z)); enzyme: Phosphatidylglycerophosphatase GEP4, mitochondrial (GEP4)
4. PG(14:1(9Z)/16:1(9Z)) + CDP-DG(16:1(11Z)/26:1(11Z)) => Cytidine monophosphate + Hydrogen Ion + CL(14:1(9Z)/16:1(9Z)/16:1(11Z)/26:1(11Z)); enzyme: Cardiolipin synthase (CRD1)
5. CL(14:1(9Z)/16:1(9Z)/16:1(11Z)/26:1(11Z)) => 1-MLCL(0:0/16:0/16:0/16:0); enzyme: Cld1p (N1P9W4)
6. 2-MLCL(16:0/16:0/16:0/0:0) => CL(14:1(9Z)/16:1(9Z)/16:1(11Z)/26:1(11Z)); enzyme: Taz1p (N1NWI7)